Lipopolysaccharide Biosynthesis / Recycling in an organism or community that the file does not name
Subsystem of 3C02 (sirno/niche_expansion_data), a genome-scale metabolic model of an organism or community that the file does not name. It holds 69 reactions and 34 genes.
The model file names no subsystems; reactions are grouped by the subsystem or pathway that their identifiers have in BiGG, VMH, KEGG or MetaCyc, so a group may be only a fragment of its pathway.

- Undecaprenyl-diphospho N-acetylglucosamine-N-acetylmannosaminuronate-N-acetamido-4,6-dideoxy-D-galactose [cytosol] => Undecaprenyl-diphospho N-acetylglucosamine-N-acetylmannosaminuronate-N-acetamido-4,6-dideoxy-D-galactose [periplasm]. Enterobacterial common antigen transferase (flippase, cytoplasm to periplasm), no gene assigned.
- 2 Undecaprenyl-diphospho N-acetylglucosamine-N-acetylmannosaminuronate-N-acetamido-4,6-dideoxy-D-galactose => (enterobacterial common antigen)x2 undecaprenyl-diphosphate + H+ + Undecaprenyl diphosphate in the periplasm. Enterobacterial common antigen polymerase (periplasm), no gene assigned.
- (enterobacterial common antigen)x2 undecaprenyl-diphosphate + Undecaprenyl-diphospho N-acetylglucosamine-N-acetylmannosaminuronate-N-acetamido-4,6-dideoxy-D-galactose => (enterobacterial common antigen)x3 undecaprenyl-diphosphate + H+ + Undecaprenyl diphosphate in the periplasm. Enterobacterial common antigen polymerase (periplasm), no gene assigned.
- (enterobacterial common antigen)x3 undecaprenyl-diphosphate + Undecaprenyl-diphospho N-acetylglucosamine-N-acetylmannosaminuronate-N-acetamido-4,6-dideoxy-D-galactose => (enterobacterial common antigen)x4 undecaprenyl-diphosphate + H+ + Undecaprenyl diphosphate in the periplasm. Enterobacterial common antigen polymerase (periplasm), no gene assigned.
- Core oligosaccharide lipid A + (enterobacterial common antigen)x4 undecaprenyl-diphosphate => (enterobacterial common antigen)x4 core oligosaccharide lipid A + H+ + Undecaprenyl diphosphate in the periplasm. Enterobacterial common antigen (x4) O-antigen ligase (periplasm), no gene assigned.
- ATP [cytosol] + H2O [cytosol] + (enterobacterial common antigen)x4 core oligosaccharide lipid A [periplasm] => ADP [cytosol] + H+ [cytosol] + Phosphate [cytosol] + (enterobacterial common antigen)x4 core oligosaccharide lipid A [extracellular space]. Enterobacterial common antigen (x4) core oligosaccharide lipid A transport via ABC system (periplasm to extracellular), encoded by (SEED_fig_666_1483_peg_2400 and SEED_fig_666_1483_peg_2427 and SEED_fig_666_1483_peg_2428 and SEED_fig_666_1483_peg_2429) or (SEED_fig_666_1483_peg_2400 and SEED_fig_666_1483_peg_2401 and SEED_fig_666_1483_peg_2427 and SEED_fig_666_1483_peg_2428 and SEED_fig_666_1483_peg_2429).
- ATP [cytosol] + H2O [cytosol] + KDO(2)-lipid IV(A) [periplasm] => ADP [cytosol] + H+ [cytosol] + Phosphate [cytosol] + KDO(2)-lipid IV(A) [extracellular space]. KDO(2)-lipid IV A transport via ABC system (periplasm to extracellular), encoded by (SEED_fig_666_1483_peg_2400 and SEED_fig_666_1483_peg_2427 and SEED_fig_666_1483_peg_2428 and SEED_fig_666_1483_peg_2429) or (SEED_fig_666_1483_peg_2400 and SEED_fig_666_1483_peg_2401 and SEED_fig_666_1483_peg_2427 and SEED_fig_666_1483_peg_2428 and SEED_fig_666_1483_peg_2429).
- D-Arabinose 5-phosphate + H2O + Phosphoenolpyruvate => 3-Deoxy-D-manno-octulosonate 8-phosphate + Phosphate in the cytosol. 3-deoxy -D-manno-octulosonic -acid 8-phosphate synthase (EC 2.5.1.55), encoded by SEED_fig_666_1483_peg_2545.
- H2O + 3-Deoxy-D-manno-octulosonate 8-phosphate => 3-Deoxy-D-manno-2-octulosonate + Phosphate in the cytosol. 3-deoxy-manno-octulosonate-8-phosphatase (EC 3.1.3.45), encoded by SEED_fig_666_1483_peg_2426.
- CTP + 3-Deoxy-D-manno-2-octulosonate => CMP-3-deoxy-D-manno-octulosonate + Diphosphate in the cytosol. 3-deoxy-manno-octulosonate cytidylyltransferase (EC 2.7.7.38), encoded by SEED_fig_666_1483_peg_3284.
- CMP-3-deoxy-D-manno-octulosonate + 2,3,2'3'-Tetrakis(beta-hydroxymyristoyl)-D-glucosaminyl-1,6-beta-D-glucosamine 1,4'-bisphosphate => CMP + H+ + KDO-lipid IV(A) in the cytosol. 3-deoxy-D-manno-octulosonic acid transferase (EC 2.4.99.12), encoded by SEED_fig_666_1483_peg_1576.
- CMP-3-deoxy-D-manno-octulosonate + KDO-lipid IV(A) => CMP + H+ + KDO(2)-lipid IV(A) in the cytosol. 3-deoxy-D-manno-octulosonic acid transferase (EC 2.4.99.13), encoded by SEED_fig_666_1483_peg_1576.
- Dodecanoyl-ACP (n-C12:0ACP) + KDO(2)-lipid IV(A) => Acyl carrier protein + KDO(2)-lipid IV(A) with laurate in the cytosol. Endotoxin Synthesis (lauroyl transferase) (EC 2.3.1.241), encoded by SEED_fig_666_1483_peg_1551.
- (R)-3-Hydroxytetradecanoyl-[acyl-carrier protein] + UDP-N-acetyl-D-glucosamine <=> Acyl carrier protein + UDP-3-O-(3-hydroxytetradecanoyl)-N-acetylglucosamine in the cytosol. UDP-N-acetylglucosamine acyltransferase (EC 2.3.1.129), encoded by SEED_fig_666_1483_peg_3507 or (SEED_fig_666_1483_peg_3507 and SEED_fig_666_1483_peg_3765).
- H2O + UDP-3-O-(3-hydroxytetradecanoyl)-N-acetylglucosamine => Acetate + UDP-3-O-(3-hydroxytetradecanoyl)-D-glucosamine in the cytosol. UDP-3-O-acetylglucosamine deacetylase (EC 3.5.1.108), encoded by SEED_fig_666_1483_peg_2131.
- (R)-3-Hydroxytetradecanoyl-[acyl-carrier protein] + UDP-3-O-(3-hydroxytetradecanoyl)-D-glucosamine => Acyl carrier protein + H+ + UDP-2,3-bis(3-hydroxytetradecanoyl)glucosamine in the cytosol. UDP-3-O-(3-hydroxymyristoyl)glucosamine acyltransferase (EC 2.3.1.191), encoded by SEED_fig_666_1483_peg_3505.
- 2,3-Bis(3-hydroxytetradecanoyl)-beta-D-glucosaminyl 1-phosphate + UDP-2,3-bis(3-hydroxytetradecanoyl)glucosamine => H+ + Lipid A Disaccharide + UDP in the cytosol. Lipid A disaccaride synthase (EC 2.4.1.182), encoded by SEED_fig_666_1483_peg_3508.
- ATP + Lipid A Disaccharide => ADP + H+ + 2,3,2'3'-Tetrakis(beta-hydroxymyristoyl)-D-glucosaminyl-1,6-beta-D-glucosamine 1,4'-bisphosphate in the cytosol. Tetraacyldisaccharide 4'kinase (EC 2.7.1.130), encoded by SEED_fig_666_1483_peg_3282.
- H2O + UDP-2,3-bis(3-hydroxytetradecanoyl)glucosamine => 2 H+ + 2,3-Bis(3-hydroxytetradecanoyl)-beta-D-glucosaminyl 1-phosphate + UMP in the cytosol. UDP-sugar hydrolase (EC 3.6.1.54), encoded by SEED_fig_666_1483_peg_2546 or SEED_fig_666_1483_peg_3327.
- KDO(2)-lipid IV(A) with laurate + Myristoyl-ACP (n-C14:0ACP) => Acyl carrier protein + KDO(2)-lipid (A) in the cytosol. Endotoxin Synthesis (myristoyl transferase) (EC 2.3.1.243), encoded by SEED_fig_666_1483_peg_1579.
- ADP-L-glycero-D-manno-heptose + KDO(2)-lipid (A) => ADP + H+ + Heptosyl-kdo2-lipidA in the cytosol. Heptosyltransferase I (LPS core synthesis) (EC 2.4), no gene assigned.
- ADP-L-glycero-D-manno-heptose + Heptosyl-kdo2-lipidA => ADP + H+ + Heptosyl-heptosyl-kdo2-lipidA in the cytosol. Heptosyltransferase II (LPS core synthesis) (EC 2), encoded by SEED_fig_666_1483_peg_1565 or SEED_fig_666_1483_peg_1578.
- Heptosyl-heptosyl-kdo2-lipidA + UDPglucose => H+ + UDP + Glucosyl-heptosyl-heptosyl-kdo2-lipidA in the cytosol. Glucosyltransferase (LPS core synthesis) (glucosyl-(1->4Hep1)-heptosyl-(1->3)-heptosyl-(1->5)-kdo2-lipidA), encoded by SEED_fig_666_1483_peg_1564.
- ADP-L-glycero-D-manno-heptose + Glucosyl-heptosyl-heptosyl-kdo2-lipidA => ADP + H+ + Heptosyl-glucosyl-heptosyl-heptosyl-kdo2-lipidA in the cytosol. Heptosyltransferase (LPS core synthesis) (heptosyl-(1->3Hep2)-glucosyl-(1->4Hep1)-heptosyl-(1->3)-heptosyl-(1->5)-kdo2-lipidA), no gene assigned.
- ATP [cytosol] + H2O [cytosol] + Heptosyl-glucosyl-heptosyl-heptosyl-kdo2-lipidA [cytosol] => ADP [cytosol] + H+ [cytosol] + Phosphate [cytosol] + Heptosyl-glucosyl-heptosyl-heptosyl-kdo2-lipidA [periplasm]. Geobacter metallireucens modelified lipid A transport via ABC system (periplasm), encoded by SEED_fig_666_1483_peg_3128.
- Undecaprenyl phosphate-4-amino-4-deoxy-L-arabinose + Heptosyl-glucosyl-heptosyl-heptosyl-kdo2-lipidA => Undecaprenyl phosphate + 4-Amino-4-deoxy-L-arabinose modified core oligosaccharide lipid A (G. metallireducens, variant 1) in the periplasm. 4-amino-4-deoxy-L-arabinotransferase (LPS lipid A modification, periplasmic face of membrane)), encoded by SEED_fig_666_1483_peg_3906.
- ATP [cytosol] + H2O [cytosol] + 4-Amino-4-deoxy-L-arabinose modified core oligosaccharide lipid A (G. metallireducens, variant 1) [periplasm] => ADP [cytosol] + H+ [cytosol] + Phosphate [cytosol] + 4-Amino-4-deoxy-L-arabinose modified core oligosaccharide lipid A (G. metallireducens, variant 1) [extracellular space]. G. metallireducens core lipid A transport via ABC system (periplasm to extracellular), no gene assigned.
- Undecaprenyl phosphate [periplasm] => Undecaprenyl phosphate [cytosol]. Undecaprenyl phosphate transport (cytoplasm to periplasm), no gene assigned.
- ATP + Heptosyl-heptosyl-kdo2-lipidA => ADP + H+ + Phospho-heptosyl-heptosyl-kdo2-lipidA in the cytosol. LPS heptose kinase I (LPS core synthesis), no gene assigned.
- ADP-L-glycero-D-manno-heptose + Phospho-heptosyl-heptosyl-kdo2-lipidA => ADP + H+ + Heptosyl-phospho-heptosyl-heptosyl-kdo2-lipidA in the cytosol. Heptosyltransferase III (LPS core synthesis), no gene assigned.
- ATP + Heptosyl-phospho-heptosyl-heptosyl-kdo2-lipidA => ADP + H+ + Phospho-heptosyl-phospho-heptosyl-heptosyl-kdo2-lipidA in the cytosol. LPS heptose kinase II (LPS core synthesis), no gene assigned.
- CMP-3-deoxy-D-manno-octulosonate + Phospho-heptosyl-phospho-heptosyl-heptosyl-kdo2-lipidA => CMP + H+ + Kdo-phospho-heptosyl-phospho-heptosyl-heptosyl-kdo2-lipidA in the cytosol. 3-deoxy-D-manno-octulosonic acid transferase III (LPS core biosynthesis), no gene assigned.
- DTDP-L-rhamnose + Kdo-phospho-heptosyl-phospho-heptosyl-heptosyl-kdo2-lipidA => DTDP + H+ + Inner core oligosaccharide lipid A (E coli) in the cytosol. Rhamnosyltransferase I (LPS core biosynthesis), no gene assigned.
- Inner core oligosaccharide lipid A (E coli) + UDPglucose => Glucosyl-inner core oligosaccharide lipid A + H+ + UDP in the cytosol. Glucosyltransferase I (LPS core synthesis), no gene assigned.
- Glucosyl-inner core oligosaccharide lipid A + UDPglucose => Galactosyl-glucosyl-inner core oligosaccharide lipid A + H+ + UDP in the cytosol. Galactosyltransferase I (LPS core synthesis), no gene assigned.
- Galactosyl-glucosyl-inner core oligosaccharide lipid A + UDPglucose => Glucosyl-galactosyl-glucosyl-inner core oligosaccharide lipid A + H+ + UDP in the cytosol. Glucosyltransferase II (LPS core synthesis), no gene assigned.
- Glucosyl-galactosyl-glucosyl-inner core oligosaccharide lipid A + UDPglucose => Glucosyl-glucosyl-galactosyl-glucosyl-inner core oligosaccharide lipid A + H+ + UDP in the cytosol. Glucosyltransferase III (LPS core synthesis), no gene assigned.
- ADP-L-glycero-D-manno-heptose + Glucosyl-glucosyl-galactosyl-glucosyl-inner core oligosaccharide lipid A => ADP + Core oligosaccharide lipid A + H+ in the cytosol. Heptosyltransferase IV (LPS core synthesis) (EC 2.4.1.56), no gene assigned.
- ATP [cytosol] + Core oligosaccharide lipid A [cytosol] + H2O [cytosol] => ADP [cytosol] + H+ [cytosol] + Phosphate [cytosol] + Core oligosaccharide lipid A [periplasm]. Core oligosaccharide lipid A transport via ABC system (periplasm), encoded by SEED_fig_666_1483_peg_3281.
- ATP [cytosol] + H2O [cytosol] + Core oligosaccharide lipid A [periplasm] => ADP [cytosol] + H+ [cytosol] + Phosphate [cytosol] + Core oligosaccharide lipid A [extracellular space]. Core oligosaccharide lipid A transport via ABC system (periplasm to extracellular), encoded by (SEED_fig_666_1483_peg_2400 and SEED_fig_666_1483_peg_2427 and SEED_fig_666_1483_peg_2428 and SEED_fig_666_1483_peg_2429) or (SEED_fig_666_1483_peg_2400 and SEED_fig_666_1483_peg_2401 and SEED_fig_666_1483_peg_2427 and SEED_fig_666_1483_peg_2428 and SEED_fig_666_1483_peg_2429).
- Core oligosaccharide lipid A + Undecaprenyl phosphate-4-amino-4-deoxy-L-arabinose => 4-Amino-4-deoxy-L-arabinose modified core oligosaccharide lipid A + Undecaprenyl phosphate in the periplasm. 4-amino-4-deoxy-L-arabinotransferase (LPS lipid A modification, periplasmic face of membrane)), encoded by SEED_fig_666_1483_peg_3906.
- ATP [cytosol] + H2O [cytosol] + 4-Amino-4-deoxy-L-arabinose modified core oligosaccharide lipid A [periplasm] => ADP [cytosol] + H+ [cytosol] + Phosphate [cytosol] + 4-Amino-4-deoxy-L-arabinose modified core oligosaccharide lipid A [extracellular space]. Arabinose modified core oligosaccharide lipid A transport via ABC system (periplasm to extracellular), encoded by (SEED_fig_666_1483_peg_2400 and SEED_fig_666_1483_peg_2427 and SEED_fig_666_1483_peg_2428 and SEED_fig_666_1483_peg_2429) or (SEED_fig_666_1483_peg_2400 and SEED_fig_666_1483_peg_2401 and SEED_fig_666_1483_peg_2427 and SEED_fig_666_1483_peg_2428 and SEED_fig_666_1483_peg_2429).
- Core oligosaccharide lipid A + (O16 antigen)x4 undecaprenyl diphosphate => H+ + (O16 antigen)x4 core oligosaccharide lipid A + Undecaprenyl diphosphate in the periplasm. O16 anitgen (x4) ligase (periplasm), no gene assigned.
- ATP [cytosol] + H2O [cytosol] + (O16 antigen)x4 core oligosaccharide lipid A [periplasm] => ADP [cytosol] + H+ [cytosol] + Phosphate [cytosol] + (O16 antigen)x4 core oligosaccharide lipid A [extracellular space]. O16 antigen (x4) core oligosaccharide lipid A transport via ABC system (periplasm to extracellular), encoded by (SEED_fig_666_1483_peg_2400 and SEED_fig_666_1483_peg_2427 and SEED_fig_666_1483_peg_2428 and SEED_fig_666_1483_peg_2429) or (SEED_fig_666_1483_peg_2400 and SEED_fig_666_1483_peg_2401 and SEED_fig_666_1483_peg_2427 and SEED_fig_666_1483_peg_2428 and SEED_fig_666_1483_peg_2429).
- ATP [cytosol] + H2O [cytosol] + KDO(2)-lipid (A) [cytosol] => ADP [cytosol] + H+ [cytosol] + Phosphate [cytosol] + KDO(2)-lipid (A) [periplasm]. Lipid A transport via ABC system (periplasm), encoded by SEED_fig_666_1483_peg_3128 or SEED_fig_666_1483_peg_3281.
- ATP [cytosol] + H2O [cytosol] + KDO(2)-lipid (A) [periplasm] => ADP [cytosol] + H+ [cytosol] + Phosphate [cytosol] + KDO(2)-lipid (A) [extracellular space]. Lipid A transport via ABC system (periplasm to extracellular), encoded by (SEED_fig_666_1483_peg_2400 and SEED_fig_666_1483_peg_2427 and SEED_fig_666_1483_peg_2428 and SEED_fig_666_1483_peg_2429) or (SEED_fig_666_1483_peg_2400 and SEED_fig_666_1483_peg_2401 and SEED_fig_666_1483_peg_2427 and SEED_fig_666_1483_peg_2428 and SEED_fig_666_1483_peg_2429).
- KDO(2)-lipid (A) + Phosphatidylethanolamine (dihexadec-9enoyl, n-C16:1) => 1,2-Diacyl-sn-glycerol (dihexadec-9-enoyl, n-C16:1) + Phosphoethanolamine KDO(2)-lipid (A) in the periplasm. Phosphoethanolamine transferase (c-C16:1), encoded by SEED_fig_666_1483_peg_4510.
- ATP [cytosol] + H2O [cytosol] + Phosphoethanolamine KDO(2)-lipid (A) [periplasm] => ADP [cytosol] + H+ [cytosol] + Phosphate [cytosol] + Phosphoethanolamine KDO(2)-lipid (A) [extracellular space]. Phosphoethanolamine lipid A transport via ABC system (periplasm to extracellular), encoded by (SEED_fig_666_1483_peg_2400 and SEED_fig_666_1483_peg_2427 and SEED_fig_666_1483_peg_2428 and SEED_fig_666_1483_peg_2429) or (SEED_fig_666_1483_peg_2400 and SEED_fig_666_1483_peg_2401 and SEED_fig_666_1483_peg_2427 and SEED_fig_666_1483_peg_2428 and SEED_fig_666_1483_peg_2429).
- KDO(2)-lipid (A) + Phosphatidylethanolamine (dioctadec-11-enoyl, n-C18:1) => 1,2-Diacyl-sn-glycerol (dioctadec-11-enoyl, n-C18:1) + Phosphoethanolamine KDO(2)-lipid (A) in the periplasm. Phosphoethanolamine transferase (c-C16:1), encoded by SEED_fig_666_1483_peg_4510.
- Cis-hexadec-9-enoyl-[acyl-carrier protein] (n-C16:1) + KDO(2)-lipid IV(A) => Acyl carrier protein + KDO(2)-lipid IV(A) with palmitoleoyl in the cytosol. Endotoxin Synthesis (palmitoleoyl ACP), encoded by SEED_fig_666_1483_peg_1551.
- KDO(2)-lipid IV(A) with palmitoleoyl + Myristoyl-ACP (n-C14:0ACP) => Acyl carrier protein + Cold adapted KDO(2)-lipid (A) in the cytosol. Endotoxin Synthesis (myristoyl transferase), encoded by SEED_fig_666_1483_peg_1579.
- ATP [cytosol] + H2O [cytosol] + Cold adapted KDO(2)-lipid (A) [cytosol] => ADP [cytosol] + H+ [cytosol] + Phosphate [cytosol] + Cold adapted KDO(2)-lipid (A) [periplasm]. Lipid (cold) A transport via ABC system (periplasm), encoded by SEED_fig_666_1483_peg_3281.
- ATP [cytosol] + H2O [cytosol] + Cold adapted KDO(2)-lipid (A) [periplasm] => ADP [cytosol] + H+ [cytosol] + Phosphate [cytosol] + Cold adapted KDO(2)-lipid (A) [extracellular space]. Cold lipid A transport via ABC system (periplasm to extracellular), encoded by (SEED_fig_666_1483_peg_2400 and SEED_fig_666_1483_peg_2427 and SEED_fig_666_1483_peg_2428 and SEED_fig_666_1483_peg_2429) or (SEED_fig_666_1483_peg_2400 and SEED_fig_666_1483_peg_2401 and SEED_fig_666_1483_peg_2427 and SEED_fig_666_1483_peg_2428 and SEED_fig_666_1483_peg_2429).
- Acetyl-CoA + Rhamanosyl-N-acetylglucosamyl-undecaprenyl diphosphate => O-acetyl-rhamanosyl-N-acetylglucosamyl-undecaprenyl diphosphate + CoA in the cytosol. Rhamanosyl-N-acetylglucosamyl-undecaprenyl diphosphate O-acetyltransferase (LPS O16 antigen biosynthesis), no gene assigned.
- O-acetyl-rhamanosyl-N-acetylglucosamyl-undecaprenyl diphosphate + UDPglucose => Glucosyl-O-acetyl-rhamanosyl-N-acetylglucosamyl-undecaprenyl diphosphate + H+ + UDP in the cytosol. Glucosyltransferase I (LPS O16 antigen biosynthesis), no gene assigned.
- Glucosyl-O-acetyl-rhamanosyl-N-acetylglucosamyl-undecaprenyl diphosphate + UDP-D-galacto-1,4-furanose => Galactofuranosyl-glucosyl-O-acetyl-rhamanosyl-N-acetylglucosamyl-undecaprenyl diphosphate + H+ + UDP in the cytosol. Galactofuranosyltransferase (LPS O16 antigen biosynthesis), no gene assigned.
- Galactofuranosyl-glucosyl-O-acetyl-rhamanosyl-N-acetylglucosamyl-undecaprenyl diphosphate + UDPglucose => H+ + O16 antigen undecaprenyl diphosphate + UDP in the cytosol. Glucosyltransferase II (LPS O16 antigen biosynthesis), no gene assigned.
- O16 antigen undecaprenyl diphosphate [cytosol] => O16 antigen undecaprenyl diphosphate [periplasm]. O16 antigen (flippase, cytoplasm to periplasm), no gene assigned.
- 2 O16 antigen undecaprenyl diphosphate => H+ + (O16 antigen)x2 undecaprenyl diphosphate + Undecaprenyl diphosphate in the periplasm. O16 antigen polymerase (periplasm), no gene assigned.
- (O16 antigen)x2 undecaprenyl diphosphate + O16 antigen undecaprenyl diphosphate => H+ + (O16 antigen)x3 undecaprenyl diphosphate + Undecaprenyl diphosphate in the periplasm. O16 antigen polymerase (periplasm), no gene assigned.
- (O16 antigen)x3 undecaprenyl diphosphate + O16 antigen undecaprenyl diphosphate => H+ + (O16 antigen)x4 undecaprenyl diphosphate + Undecaprenyl diphosphate in the periplasm. O16 antigen polymerase (periplasm), no gene assigned.
- Sedoheptulose 7-phosphate => D-Glycero-D-manno-heptose 7-phosphate in the cytosol. Sedoheptulose 7-phosphate isomerase (EC 5.3.1.28), encoded by SEED_fig_666_1483_peg_2113 or SEED_fig_666_1483_peg_3524 or SEED_fig_666_1483_peg_4514.
- ATP + D-Glycero-D-manno-heptose 7-phosphate => ADP + D-Glycero-D-manno-heptose 1,7-bisphosphate + H+ in the cytosol. D-glycero-D-manno-heptose 7-phosphate kinase, encoded by SEED_fig_666_1483_peg_2093.
- D-Glycero-D-manno-heptose 1,7-bisphosphate + H2O => D-Glycero-D-manno-heptose 1-phosphate + Phosphate in the cytosol. D-glycero-D-manno-heptose 1,7-bisphosphate phosphatase, encoded by SEED_fig_666_1483_peg_2829.
- ATP + D-Glycero-D-manno-heptose 1-phosphate + H+ => ADP-D-glycero-D-manno-heptose + Diphosphate in the cytosol. D-glycero-D-manno-hepose 1-phosphate adenyltransferase (EC 2.7.7.70), encoded by SEED_fig_666_1483_peg_2093.
- ADP-D-glycero-D-manno-heptose => ADP-L-glycero-D-manno-heptose in the cytosol. ADP-D-glycero-D-manno-heptose epimerase (EC 5.1.3.20), encoded by SEED_fig_666_1483_peg_1580 or SEED_fig_666_1483_peg_3567.
- NAD+ + UDP-D-glucuronate => CO2 + NADH + UDP-4-keto-pyranose in the cytosol. UDP-glucuronate C-4'' decarboxylase (EC 1.1.1.305), no gene assigned.
- L-Glutamate + UDP-4-keto-pyranose <=> 2-Oxoglutarate + Uridine 5''-diphospho-{beta}-4-deoxy-4-amino-L-arabinose in the cytosol. UDP-4''-ketopentose:UDP-4-amino-4-deoxy-L-arabinose aminotransferase (EC 2.6.1.87), encoded by SEED_fig_666_1483_peg_1569.
- Undecaprenyl phosphate-4-amino-4-deoxy-L-arabinose [cytosol] => Undecaprenyl phosphate-4-amino-4-deoxy-L-arabinose [periplasm]. Transport (cytoplasm to periplasm), no gene assigned.

Genes: SEED_fig_666_1483_peg_2400, SEED_fig_666_1483_peg_2427, SEED_fig_666_1483_peg_2428, SEED_fig_666_1483_peg_2429, SEED_fig_666_1483_peg_2401, SEED_fig_666_1483_peg_1580, SEED_fig_666_1483_peg_3567, SEED_fig_666_1483_peg_3281, SEED_fig_666_1483_peg_1551, SEED_fig_666_1483_peg_1579, SEED_fig_666_1483_peg_1564, SEED_fig_666_1483_peg_3128, SEED_fig_666_1483_peg_2093, SEED_fig_666_1483_peg_2829, SEED_fig_666_1483_peg_1565, SEED_fig_666_1483_peg_1578, SEED_fig_666_1483_peg_3284, SEED_fig_666_1483_peg_2426, SEED_fig_666_1483_peg_2545, SEED_fig_666_1483_peg_3906, SEED_fig_666_1483_peg_3508, SEED_fig_666_1483_peg_1576, SEED_fig_666_1483_peg_4510, SEED_fig_666_1483_peg_2113, SEED_fig_666_1483_peg_3524, SEED_fig_666_1483_peg_4514, SEED_fig_666_1483_peg_3282, SEED_fig_666_1483_peg_3505, SEED_fig_666_1483_peg_3507, SEED_fig_666_1483_peg_3765, SEED_fig_666_1483_peg_1569, SEED_fig_666_1483_peg_2131, SEED_fig_666_1483_peg_2546, SEED_fig_666_1483_peg_3327